121114_Recon2betaRecon (opencobra/cobratoolbox): genome-scale metabolic model of Homo sapiens
File 121114_Recon2betaRecon.mat in the GitHub repository opencobra/cobratoolbox.
The file attaches 20 equations to neighbouring reactions; they are shown with the reactions that they have in BiGG.

The model has 7440 reactions, 5063 metabolites and 2191 genes. Metabolites by compartment: cytosol 1878, mitochondrion 754, extracellular space 642, endoplasmic reticulum 570, peroxisome 435, Golgi apparatus 317, lysosome 302, nucleus 165.

Subsystems (reactions, genes):
- Transport, extracellular: 1550, 270
- Fatty acid oxidation: 869, 150
- Exchange/demand reaction: 742, 2
- Transport, mitochondrial: 309, 46
- Eicosanoid metabolism: 257, 93
- Nucleotide interconversion: 177, 122
- Unassigned: 173, 121
- Transport, endoplasmic reticular: 161, 12
- Bile acid synthesis: 128, 69
- Transport, peroxisomal: 126, 6
- Fatty acid synthesis: 126, 59
- Tyrosine metabolism: 121, 61
- N-glycan synthesis: 108, 36
- Transport, lysosomal: 107, 32
- Miscellaneous: 88, 74
- Sphingolipid metabolism: 83, 48
- Vitamin A metabolism: 81, 32
- Transport, golgi apparatus: 78, 12
- Steroid metabolism: 76, 34
- Keratan sulfate degradation: 75, 11
- Glycerophospholipid metabolism: 74, 77
- Arachidonic acid metabolism: 73, 47
- Tryptophan metabolism: 70, 56
- Urea cycle: 69, 35
- Transport, nuclear: 65, 0
- Inositol phosphate metabolism: 64, 58
- Phosphatidylinositol phosphate metabolism: 63, 43
- Cholesterol metabolism: 62, 48
- Keratan sulfate synthesis: 59, 21
- Folate metabolism: 59, 19
- Androgen and estrogen synthesis and metabolism: 57, 34
- R group synthesis: 50, 0
- Blood group synthesis: 46, 11
- Chondroitin synthesis: 45, 41
- Chondroitin sulfate degradation: 44, 10
- Valine, leucine, and isoleucine metabolism: 42, 37
- Arginine and Proline Metabolism: 41, 47
- Glycolysis/gluconeogenesis: 40, 98
- Pentose phosphate pathway: 39, 32
- Purine catabolism: 38, 51
- Glycine, serine, alanine and threonine metabolism: 37, 33
- Methionine and cysteine metabolism: 37, 37
- Pyrimidine catabolism: 35, 41
- Starch and sucrose metabolism: 33, 29
- Pyruvate metabolism: 32, 42
- Aminosugar metabolism: 31, 27
- Vitamin D metabolism: 29, 3
- Tetrahydrobiopterin metabolism: 27, 21
- Fructose and mannose metabolism: 27, 38
- Heparan sulfate degradation: 27, 6
- Lysine metabolism: 25, 42
- Xenobiotics metabolism: 25, 28
- Vitamin E metabolism: 24, 3
- Linoleate metabolism: 24, 17
- NAD metabolism: 23, 16
- Citric acid cycle: 20, 27
- CoA synthesis: 20, 26
- Pyrimidine synthesis: 19, 12
- N-glycan degradation: 16, 15
- Selenoamino acid metabolism: 16, 22
- Alanine and aspartate metabolism: 16, 15
- Glutathione metabolism: 16, 28
- Vitamin C metabolism: 16, 13
- Histidine metabolism: 16, 22
- Cytochrome metabolism: 15, 16
- O-glycan synthesis: 15, 23
- Glutamate metabolism: 15, 74
- Glyoxylate and dicarboxylate metabolism: 15, 30
- Ubiquinone synthesis: 14, 4
- Heme synthesis: 14, 8
- Glycosphingolipid metabolism: 14, 4
- Propanoate metabolism: 13, 18
- Purine synthesis: 13, 8
- Triacylglycerol synthesis: 13, 24
- beta-Alanine metabolism: 12, 24
- Biotin metabolism: 12, 2
- Galactose metabolism: 12, 19
- Dietary fiber binding: 12, 0
- Vitamin B6 metabolism: 11, 4
- Oxidative phosphorylation: 10, 109
- Phenylalanine metabolism: 10, 15
- Limonene and pinene degradation: 9, 15
- Taurine and hypotaurine metabolism: 8, 6
- C5-branched dibasic acid metabolism: 8, 3
- Vitamin B2 metabolism: 7, 5
- ROS detoxification: 7, 5
- CoA catabolism: 6, 10
- Thiamine metabolism: 6, 2
- Squalene and cholesterol synthesis: 6, 5
- Alkaloid synthesis: 5, 5
- Nucleotide sugar metabolism: 5, 2
- Hyaluronan metabolism: 5, 6
- Butanoate metabolism: 3, 9
- Nucleotide salvage pathway: 3, 2
- Heme degradation: 3, 5
- Vitamin B12 metabolism: 3, 1
- D-alanine metabolism: 3, 3
- Cysteine Metabolism: 3, 0
- Stilbene, coumarine and lignin synthesis: 2, 2
- Lipoate metabolism: 2, 0

Biomass reaction Generic human biomass reaction: 20.6508 H2O [cytosol] + 20.7045 ATP(4-) [cytosol] + 0.385872 L-glutamate(1-) [cytosol] + 0.352607 L-aspartate(1-) [cytosol] + 0.036117 GTP [cytosol] + 0.279425 L-asparagine [cytosol] + 0.505626 L-alanine [cytosol] + 0.046571 L-cysteine [cytosol] + 0.325996 L-glutamine [cytosol] + 0.538891 Glycine [cytosol] + 0.392525 L-serine [cytosol] + 0.31269 L-threonine [cytosol] + 0.592114 L-lysinium(1+) [cytosol] + 0.35926 L-argininium(1+) [cytosol] + 0.153018 L-methionine [cytosol] + 0.023315 1-phosphatidyl-1D-myo-inositol(1-) [cytosol] + 0.039036 CTP [cytosol] + 0.154463 Phosphatidylcholine [cytosol] + 0.055374 phosphatidylethanolamine [cytosol] + 0.020401 cholesterol [cytosol] + 0.002914 phosphatidylglycerol(1-) [cytosol] + 0.011658 cardiolipin [cytosol] + 0.053446 UTP [cytosol] + 0.009898 dGTP [nucleus] + 0.009442 dCTP [nucleus] + 0.013183 dATP [nucleus] + 0.013091 dTTP [nucleus] + 0.275194 D-Glucose 6-phosphate [cytosol] + 0.126406 L-histidine [cytosol] + 0.159671 L-tyrosine [cytosol] + 0.286078 L-isoleucine [cytosol] + 0.545544 L-leucine [cytosol] + 0.013306 L-tryptophan [cytosol] + 0.259466 L-phenylalanine [cytosol] + 0.412484 L-proline [cytosol] + 0.005829 Phosphatidylserine (homo sapiens) [cytosol] + 0.017486 sphingomyelin betaine [cytosol] + 0.352607 L-valine [cytosol] => 20.6508 ADP [cytosol] + 20.6508 proton [cytosol] + 20.6508 hydrogenphosphate [cytosol]